A KEGG organism pathway
Organism: Klebsiella ornithinolytica B6 (Prokaryotes > Bacteria > Enterobacteria > Klebsiella)
Projected from a reference pathway through KEGG orthologs, so not all of it need apply to this organism.

[Reaction sequence 1]
1. D-Fructose 6-phosphate => D-Glucosamine 6-phosphate. L-Glutamine + D-Fructose 6-phosphate <=> L-Glutamate + D-Glucosamine 6-phosphate (R00768, EC 2.6.1.16). Catalysed by glutamine---fructose-6-phosphate transaminase (isomerizing): RORB6_18645.
2. D-Glucosamine 6-phosphate <=> alpha-D-Glucosamine 1-phosphate. alpha-D-Glucosamine 1-phosphate <=> D-Glucosamine 6-phosphate (R02060, EC 5.4.2.10). Catalysed by phosphoglucosamine mutase: glmM (RORB6_21480).
3. alpha-D-Glucosamine 1-phosphate => N-Acetyl-alpha-D-glucosamine 1-phosphate. Acetyl-CoA + alpha-D-Glucosamine 1-phosphate <=> CoA + N-Acetyl-alpha-D-glucosamine 1-phosphate (R05332, EC 2.3.1.157). Catalysed by bifunctional UDP-N-acetylglucosamine pyrophosphorylase / glucosamine-1-phosphate N-acetyltransferase: glmU (RORB6_18640).
4. N-Acetyl-alpha-D-glucosamine 1-phosphate => UDP-N-acetyl-alpha-D-glucosamine. UTP + N-Acetyl-alpha-D-glucosamine 1-phosphate <=> Diphosphate + UDP-N-acetyl-alpha-D-glucosamine (R00416, EC 2.7.7.23). Catalysed by bifunctional UDP-N-acetylglucosamine pyrophosphorylase / glucosamine-1-phosphate N-acetyltransferase: glmU.
5. UDP-N-acetyl-alpha-D-glucosamine => UDP-N-acetyl-3-(1-carboxyvinyl)-D-glucosamine. Phosphoenolpyruvate + UDP-N-acetyl-alpha-D-glucosamine <=> UDP-N-acetyl-3-(1-carboxyvinyl)-D-glucosamine + Orthophosphate (R00660, EC 2.5.1.7). Catalysed by UDP-N-acetylglucosamine 1-carboxyvinyltransferase: RORB6_21415.
6. UDP-N-acetyl-3-(1-carboxyvinyl)-D-glucosamine => UDP-N-acetylmuramate. UDP-N-acetylmuramate + NAD+ <=> UDP-N-acetyl-3-(1-carboxyvinyl)-D-glucosamine + NADH + H+ (R03191, EC 1.3.1.98). Catalysed by UDP-N-acetylmuramate dehydrogenase: murB (RORB6_17655). Alternatively: UDP-N-acetylmuramate + NADP+ <=> UDP-N-acetyl-3-(1-carboxyvinyl)-D-glucosamine + NADPH + H+ (R03192, EC 1.3.1.98). Catalysed by UDP-N-acetylmuramate dehydrogenase: murB.

[Reaction sequence 2]
1. alpha-D-Glucose => alpha-D-Glucose 6-phosphate. ATP + alpha-D-Glucose <=> ADP + alpha-D-Glucose 6-phosphate (R01786, EC 2.7.1.2). Catalysed by glucokinase: glk (RORB6_00770).
2. alpha-D-Glucose 6-phosphate <=> D-Glucose 1-phosphate. D-Glucose 1-phosphate <=> alpha-D-Glucose 6-phosphate (R00959, EC 5.4.2.2). Catalysed by phosphoglucomutase: RORB6_11555.
3. D-Glucose 1-phosphate <=> UDP-glucose. UTP + D-Glucose 1-phosphate <=> Diphosphate + UDP-glucose (R00289, EC 2.7.7.9). Catalysed by UTP--glucose-1-phosphate uridylyltransferase: RORB6_02010, RORB6_03940.

[Reaction sequence 3]
1. alpha-D-Galactose => alpha-D-Galactose 1-phosphate. ATP + alpha-D-Galactose <=> ADP + alpha-D-Galactose 1-phosphate (R01092, EC 2.7.1.6). Catalysed by galactokinase: RORB6_11335.
2. alpha-D-Galactose 1-phosphate <=> UDP-alpha-D-galactose. UDP-glucose + alpha-D-Galactose 1-phosphate <=> D-Glucose 1-phosphate + UDP-alpha-D-galactose (R00955, EC 2.7.7.12). Catalysed by UDPglucose--hexose-1-phosphate uridylyltransferase: RORB6_11330.

[Reaction sequence 4]
1. UDP-glucose => UDP-glucuronate. UDP-glucose + H2O + 2 NAD+ <=> UDP-glucuronate + 2 NADH + 2 H+ (R00286, EC 1.1.1.22). Catalysed by UDPglucose 6-dehydrogenase: RORB6_02105.
2. UDP-glucuronate <=> UDP-D-galacturonate (R01385, EC 5.1.3.6). Catalysed by UDP-glucuronate 4-epimerase: RORB6_02135.

[Reaction sequence 5]
1. UDP-glucose <=> UDP-alpha-D-galactose (R00291, EC 5.1.3.2). Catalysed by UDP-glucose 4-epimerase: RORB6_11325.
2. UDP-alpha-D-galactose <=> UDP-alpha-D-galactofuranose (R00505, EC 5.4.99.9). Catalysed by UDP-galactopyranose mutase: RORB6_02155.

[Further reactions]
* 1,6-Anhydro-N-acetyl-beta-muramate => N-Acetylmuramic acid 6-phosphate. ATP + 1,6-Anhydro-N-acetyl-beta-muramate + H2O <=> ADP + N-Acetylmuramic acid 6-phosphate (R12755, EC 2.7.1.170). Catalysed by anhydro-N-acetylmuramic acid kinase: anmK (RORB6_05050).
* N-Acetyl-D-glucosamine => N-Acetyl-D-glucosamine 6-phosphate. ATP + N-Acetyl-D-glucosamine <=> ADP + N-Acetyl-D-glucosamine 6-phosphate (R01201, EC 2.7.1.59). Catalysed by N-acetylglucosamine kinase: RORB6_09075.
* D-Fructose 6-phosphate <=> D-Mannose 6-phosphate. D-Mannose 6-phosphate <=> D-Fructose 6-phosphate (R00772, EC 5.3.1.8). Catalysed by mannose-6-phosphate isomerase: RORB6_05205.
* D-Glucosamine 6-phosphate => D-Fructose 6-phosphate. D-Glucosamine 6-phosphate + H2O <=> D-Fructose 6-phosphate + Ammonia (R00765, EC 3.5.99.6). Catalysed by glucosamine-6-phosphate deaminase: nagB (RORB6_11610).
* UDP-N-acetyl-alpha-D-glucosamine <=> UDP-N-acetyl-D-mannosamine (R00420, EC 5.1.3.14). Catalysed by UDP-N-acetylglucosamine 2-epimerase (non-hydrolysing): RORB6_17940.
* Chitin => N-Acetyl-D-glucosamine. Chitin + H2O <=> N-Acetyl-D-glucosamine + Chitin (R01206, EC 3.2.1.14). Catalysed by chitinase: RORB6_08670.
* N-Acetyl-D-mannosamine => N-Acetyl-D-mannosamine 6-phosphate. ATP + N-Acetyl-D-mannosamine <=> ADP + N-Acetyl-D-mannosamine 6-phosphate (R02705, EC 2.7.1.60). Catalysed by N-acylmannosamine kinase: RORB6_21290.
* N-Acetyl-D-mannosamine 6-phosphate <=> N-Acetyl-D-glucosamine 6-phosphate. N-Acetyl-D-glucosamine 6-phosphate <=> N-Acetyl-D-mannosamine 6-phosphate (R02087, EC 5.1.3.9). Catalysed by N-acylglucosamine-6-phosphate 2-epimerase: RORB6_21285, RORB6_23690.
* N-Acetyl-D-glucosamine 6-phosphate => D-Glucosamine 6-phosphate. N-Acetyl-D-glucosamine 6-phosphate + H2O <=> D-Glucosamine 6-phosphate + Acetate (R02059, EC 3.5.1.25). Catalysed by N-acetylglucosamine-6-phosphate deacetylase: nagA (RORB6_11615).
* N-Acetyl-D-glucosamine => N-Acetyl-D-glucosamine 6-phosphate. Protein N(pi)-phospho-L-histidine + N-Acetyl-D-glucosamine <=> Protein histidine + N-Acetyl-D-glucosamine 6-phosphate (R05199, EC 2.7.1.193). Catalysed by sugar PTS system EIIA component: RORB6_00670; N-acetylglucosamine PTS system EIICBA or EIICB component: RORB6_11605.
* Chitin => Chitobiose. Chitin + H2O <=> Chitobiose + Chitin (R02334, EC 3.2.1.14). Catalysed by chitinase: RORB6_08670.
* Chitobiose => N-Acetyl-D-glucosamine. Chitobiose + H2O <=> 2 N-Acetyl-D-glucosamine (R00022, EC 3.2.1.52). Catalysed by beta-N-acetylhexosaminidase: RORB6_09135; hexosaminidase: RORB6_16300.
* N-Acetylmuramic acid 6-phosphate <=> N-Acetyl-D-glucosamine 6-phosphate. (R)-Lactate + N-Acetyl-D-glucosamine 6-phosphate <=> N-Acetylmuramic acid 6-phosphate + H2O (R08555, EC 4.2.1.126). Catalysed by N-acetylmuramic acid 6-phosphate etherase: RORB6_05425, RORB6_19090.
* N-Acetylmuramate => N-Acetylmuramic acid 6-phosphate. N-Acetylmuramate + Protein N(pi)-phospho-L-histidine <=> N-Acetylmuramic acid 6-phosphate + Protein histidine (R08559, EC 2.7.1.192). Catalysed by sugar PTS system EIIA component: RORB6_00670; N-acetylmuramic acid PTS system EIICB component: murP (RORB6_19085).
* alpha-D-Glucose 6-phosphate <=> beta-D-Fructose 6-phosphate (R02740, EC 5.3.1.9). Catalysed by glucose-6-phosphate isomerase: pgi (RORB6_17380); glucose-6-phosphate isomerase, archaeal: RORB6_15085, RORB6_15090.
* alpha-D-Glucose 6-phosphate <=> D-Fructose 6-phosphate (R13199, EC 5.3.1.9). Catalysed by glucose-6-phosphate isomerase: pgi; glucose-6-phosphate isomerase, archaeal: RORB6_15085, RORB6_15090.
* D-Glucose 1-phosphate <=> ADP-glucose. ATP + D-Glucose 1-phosphate <=> Diphosphate + ADP-glucose (R00948, EC 2.7.7.27). Catalysed by glucose-1-phosphate adenylyltransferase: glgC (RORB6_20455).
* D-Glucose 1-phosphate => dTDP-glucose. dTTP + D-Glucose 1-phosphate <=> Diphosphate + dTDP-glucose (R02328, EC 2.7.7.24). Catalysed by glucose-1-phosphate thymidylyltransferase: RORB6_02055, RORB6_17925.
* 1,4-beta-D-Xylan => D-Xylose. D-Xylose + 1,4-beta-D-Xylan <=> 1,4-beta-D-Xylan + H2O (R01433, EC 3.2.1.37). Catalysed by xylan 1,4-beta-xylosidase: RORB6_16030, RORB6_16130.
* UDP-L-arabinose <=> UDP-L-arabinofuranose (R09009, EC 5.4.99.9). Catalysed by UDP-galactopyranose mutase: RORB6_02155.
* D-Mannose => D-Mannose 6-phosphate. Protein N(pi)-phospho-L-histidine + D-Mannose <=> Protein histidine + D-Mannose 6-phosphate (R02630, EC 2.7.1.191). Catalysed by mannose PTS system EIIA component: RORB6_15065; mannose PTS system EIIAB component: RORB6_03115; mannose PTS system EIIC component: RORB6_03110, RORB6_15075; mannose PTS system EIID component: RORB6_03105.
* D-Fructose => D-Fructose 6-phosphate. ATP + D-Fructose <=> ADP + D-Fructose 6-phosphate (R00760, EC 2.7.1.4). Catalysed by fructokinase: RORB6_12500, RORB6_13545.
* D-Glucose => alpha-D-Glucose 6-phosphate. Protein N(pi)-phospho-L-histidine + D-Glucose <=> Protein histidine + alpha-D-Glucose 6-phosphate (R02738, EC 2.7.1.199). Catalysed by sugar PTS system EIIA component: RORB6_00670; glucose PTS system EIICB or EIICBA component: RORB6_09165; maltose/glucose PTS system EIICB component: RORB6_05190, RORB6_23685.
* N-Acetyl-D-galactosamine => N-Acetyl-D-galactosamine 6-phosphate. N-Acetyl-D-galactosamine + Protein N(pi)-phospho-L-histidine <=> N-Acetyl-D-galactosamine 6-phosphate + Protein histidine (R08366, EC 2.7.1.-). Catalysed by N-acetylgalactosamine PTS system EIIA component: RORB6_21650; N-acetylgalactosamine PTS system EIIB component: RORB6_21665; N-acetylgalactosamine PTS system EIIC component: RORB6_21660; N-acetylgalactosamine PTS system EIID component: RORB6_21655.
* N-Acetyl-D-galactosamine 6-phosphate => D-Galactosamine 6-phosphate. N-Acetyl-D-galactosamine 6-phosphate + H2O <=> D-Galactosamine 6-phosphate + Acetate (R05168, EC 3.5.1.-). Catalysed by N-acetylgalactosamine-6-phosphate deacetylase: RORB6_21645.
* D-Galactosamine => D-Galactosamine 6-phosphate. D-Galactosamine + Protein N(pi)-phospho-L-histidine <=> D-Galactosamine 6-phosphate + Protein histidine (R08367, EC 2.7.1.-). Catalysed by N-acetylgalactosamine PTS system EIIA component: RORB6_21650.

[Compounds on the reference map, across all species]
UDP-glucose; D-Glucose; UDP-N-acetyl-alpha-D-glucosamine; UDP-alpha-D-galactose; D-Fructose 6-phosphate; D-Fructose; GDP-mannose; D-Glucose 1-phosphate; CMP-N-acetylneuraminate; N-Acetyl-D-glucosamine; D-Mannose; UDP-glucuronate; D-Xylose; UDP-D-xylose; D-Glucuronate; UDP-N-acetyl-D-galactosamine; D-Arabinose; L-Arabinose; alpha-D-Glucose; N-Acetylneuraminate; D-Mannose 6-phosphate; GDP-L-fucose; D-Glucosamine; D-Galacturonate; D-Glucosamine 6-phosphate; N-Acetyl-D-glucosamine 6-phosphate; GDP-glucose; alpha-D-Galactose 1-phosphate; Chitin; ADP-glucose; CDP-glucose; UDP-D-galacturonate; D-Mannose 1-phosphate; N-Acetyl-D-mannosamine; alpha-D-Glucose 6-phosphate; Pectin; Chitosan; UDP-L-arabinose; GDP-D-mannuronate; alpha-D-Galactose; Ferricytochrome b5; Ferrocytochrome b5; L-Fucose; UDP-N-acetylmuramate; N-Acetyl-D-galactosamine; UDP-N-acetyl-D-mannosamine; CDP-4-dehydro-6-deoxy-D-glucose; GDP-4-dehydro-6-deoxy-D-mannose; UDP-apiose; Chitobiose; CDP-abequose; UDP-L-rhamnose; GDP-L-galactose; 1,4-beta-D-Xylan; Arabinan; N-Acetylmuramate; GDP-6-deoxy-D-talose; L-Fucose 1-phosphate; GDP-6-deoxy-D-mannose; N-Glycoloyl-neuraminate; CDP-3,6-dideoxy-D-glucose; CDP-3,6-dideoxy-D-mannose; CMP-N-glycoloylneuraminate; UDP-alpha-D-galactofuranose; beta-L-Arabinose 1-phosphate; 1-Phospho-alpha-D-galacturonate; UDP-4-dehydro-6-deoxy-D-glucose; N-Acetyl-D-mannosamine 6-phosphate; CDP-4-dehydro-3,6-dideoxy-D-glucose; N-Acetyl-alpha-D-glucosamine 1-phosphate; UDP-N-acetyl-2-amino-2-deoxy-D-glucuronate; UDP-2-acetamido-4-dehydro-2,6-dideoxyglucose; UDP-2-acetamido-4-amino-2,4,6-trideoxy-alpha-D-glucose; UDP-N-acetyl-3-(1-carboxyvinyl)-D-glucosamine; D-Glucuronate 1-phosphate; D-Glucosaminide; alpha-D-Glucosamine 1-phosphate; UDP-N-acetyl-D-mannosaminouronate; N-Acetylneuraminate 9-phosphate; D-Galactosamine 6-phosphate; UDP-6-sulfoquinovose; UDP-N-acetyl-D-galactosaminuronic acid; GDP-L-gulose; UDP-L-Ara4N; UDP-L-Ara4FN; UDP-L-Ara4O; Undecaprenyl phosphate alpha-L-Ara4FN; Undecaprenyl phosphate alpha-L-Ara4N; alpha-D-Arabinopyranose 1-phosphate; N-Acetylmuramic acid 6-phosphate; GDP-D-arabinopyranose; CDP-4-dehydro-3,6-dideoxy-D-glucose epimer; CDP-ascarylose; UDP-4-keto-rhamnose; N-Acetyl-alpha-D-galactosamine 1-phosphate; UDP-L-arabinofuranose; UDP-2,3-diacetamido-2,3-dideoxy-alpha-D-glucuronate; UDP-2,3-diacetamido-2,3-dideoxy-alpha-D-mannuronate; 1,6-Anhydro-N-acetyl-beta-muramate; UDP-2-acetamido-2,6-dideoxy-beta-L-arabino-hexos-4-ulose; UDP-4-amino-4,6-dideoxy-N-acetyl-beta-L-altrosamine; UDP-2,4-bis(acetamido)-2,4,6-trideoxy-beta-L-altropyranose; 2,4-Bis(acetamido)-2,4,6-trideoxy-beta-L-altropyranose; Pseudaminic acid; CMP-pseudaminic acid; UDP-N,N'-diacetylbacillosamine; UDP-2-acetamido-3-amino-2,3-dideoxy-alpha-D-glucuronate; UDP-2-acetamido-2-deoxy-alpha-D-ribo-hex-3-uluronate; N,N'-Diacetyllegionaminate; CMP-N,N'-diacetyllegionaminate; 2,4-Diacetamido-2,4,6-trideoxy-D-mannopyranose; GDP-4-amino-4,6-dideoxy-alpha-D-mannose; GDP-4-acetamido-4,6-dideoxy-alpha-D-mannose; 3-Deoxy-D-glycero-D-galacto-non-2-ulopyranosonate; N-Acetylmuramic acid alpha-1-phosphate; 3-Deoxy-D-glycero-D-galacto-non-2-ulopyranosonate 9-phosphate; CMP-3-deoxy-D-glycero-D-galacto-non-2-ulopyranosonate; alpha-D-Galactosamine 1-phosphate

This pathway is Amino sugar and nucleotide sugar metabolism - Klebsiella ornithinolytica B6.
KEGG pathway ror00520
Class: Metabolism > Carbohydrate metabolism

[Modules complete in this genome]
* UDP-Glc biosynthesis, Glc => UDP-Glc (M00549)
* UDP-Gal biosynthesis, Gal => UDP-Gal (M00554)
* UDP-GlcNAc biosynthesis, prokaryotes, Fru-6P => UDP-GlcNAc (M00909)
* UDP-MurNAc biosynthesis, Fru-6P => UDP-MurNAc (M00995)
* UDP-GlcA/GalA biosynthesis, UDP-Glc => UDP-GlcA => UDP-GalA (M00999)
* UDP-Galf biosynthesis, UDP-Glc => UDP-Galf (M01004)

[Related pathways]
* Glycolysis / Gluconeogenesis; Pentose and glucuronate interconversions; Fructose and mannose metabolism; Galactose metabolism; Ascorbate and aldarate metabolism; Starch and sucrose metabolism; Polyketide sugar unit biosynthesis; Acarbose and validamycin biosynthesis; Lipopolysaccharide biosynthesis; Peptidoglycan biosynthesis
